Branched-Chain Amino Acid Biosynthesis in Shewanella frigidimarina NCIMB 400
Subsystem of Shewanella_frigidimarina_NCIMB_400_SEED_model (yw595/SEED), a genome-scale metabolic model of Shewanella frigidimarina NCIMB 400. It holds 16 reactions and 13 genes.

reaction | equation | compartment | EC | gene rule | PMID
rxn01573: L-Isoleucine:NAD+ oxidoreductase(deaminating) | H2O + NAD + L-Isoleucine ⇌ NADH + NH3 + H+ + 3MOP | cytosol | 1.4.1.9 | peg.2362 | -
rxn00737: L-threonine ammonia-lyase | L-Threonine → NH3 + 2-Oxobutyrate | cytosol | 4.3.1.19 | peg.444 | -
rxn03194: (S)-2-Aceto-2-hydroxybutanoate pyruvate-lyase (carboxylating) | 2-Oxobutyrate + 2-Hydroxyethyl-ThPP ⇌ TPP + 2-Aceto-2-hydroxybutanoate | cytosol | 2.2.1.6 | (peg.1696 and peg.1697) or (peg.441 and peg.442) | -
rxn00011: pyruvate:thiamin diphosphate acetaldehydetransferase | Pyruvate + TPP + H+ → CO2 + 2-Hydroxyethyl-ThPP | cytosol | 1.2.4.1 | (peg.1696 and peg.1697) or (peg.3914) or (peg.441 and peg.442) | -
rxn02185: 2-Acetolactate pyruvate-lyase (carboxylating) | TPP + ALCTT ⇌ Pyruvate + 2-Hydroxyethyl-ThPP | cytosol | 2.2.1.6 | (peg.1696 and peg.1697) or (peg.441 and peg.442) | -
rxn03436: (S)-2-Aceto-2-hydroxybutanoate:NADP+ oxidoreductase (isomerizing) | 2-Aceto-2-hydroxybutanoate ⇌ (R)-3-Hydroxy-3-methyl-2-oxopentanoate | cytosol | 1.1.1.86 | peg.440 | -
rxn03435: (R)-2,3-Dihydroxy-3-methylpentanoate:NADP+ oxidoreductase | NADP + 2,3-Dihydroxy-3-methylvalerate ⇌ NADPH + H+ + (R)-3-Hydroxy-3-methyl-2-oxopentanoate | cytosol | 1.1.1.86 | peg.440 | -
rxn03068: (R)-2,3-Dihydroxy-3-methylbutanoate:NADP+ oxidoreductase | NADP + 2,3-Dihydroxy-isovalerate ⇌ NADPH + H+ + 2-Oxo-3-hydroxyisovalerate | cytosol | 1.1.1.86 | peg.440 | -
rxn02187: 2-Acetolactate methylmutase | ALCTT ⇌ 2-Oxo-3-hydroxyisovalerate | cytosol | 5.4.99.3 | peg.440 | -
rxn00898: 2,3-Dihydroxy-3-methylbutanoate hydro-lyase | 2,3-Dihydroxy-isovalerate → H2O + 3-Methyl-2-oxobutanoate | cytosol | 4.2.1.9 | peg.443 | -
rxn00902: 3-Carboxy-3-hydroxy-4-methylpentanoate 3-methyl-2-oxobutanoate-lyase | H2O + Acetyl-CoA + 3-Methyl-2-oxobutanoate → CoA + H+ + 2-Isopropylmalate | cytosol | 4.1.3.12 | peg.3959 | -
rxn02789: 2-Isopropylmalate hydro-lyase | 2-Isopropylmalate ⇌ H2O + 2-Isopropylmaleate | cytosol | 4.2.1.33 | peg.3956 and peg.3957 | -
rxn02811: 3-Isopropylmalate hydro-lyase | 3-Isopropylmalate ⇌ H2O + 2-Isopropylmaleate | cytosol | 4.2.1.33 | peg.3956 and peg.3957 | -
rxn01045: L-Valine:NAD+ oxidoreductase(deaminating) | H2O + NAD + L-Valine ⇌ NADH + NH3 + H+ + 3-Methyl-2-oxobutanoate | cytosol | 1.4.1.9 | peg.2362 | -
rxn03437: (R)-2,3-Dihydroxy-3-methylpentanoate hydro-lyase | 2,3-Dihydroxy-3-methylvalerate → H2O + 3MOP | cytosol | 4.2.1.9 | peg.443 | -
rxn03062: 3-Isopropylmalate:NAD+ oxidoreductase | NAD + 3-Isopropylmalate ⇌ NADH + H+ + 2-isopropyl-3-oxosuccinate | cytosol | 1.1.1.85 | peg.3958 | -